R_bromii_L263 (cumbof/muODE): UMP biosynthesis II
Organism: an organism or community that the file does not name
11 reactions and 7 genes.

reaction | equation | compartment | EC | gene rule | PMID
rxn00414_c0: hydrogen-carbonate:L-glutamine amido-ligase (ADP-forming, carbamate-phosphorylating) | H2O + 2 ATP + L-Glutamine + H2CO3 → Phosphate + 2 H+ + 2 ADP + L-Glutamate + Carbamoylphosphate | cytosol | 6.3.5.5 | NZ_DS480316_1_22 and NZ_DS480316_1_23 | -
rxn01018_c0: Carbamoyl-phosphate:L-aspartate carbamoyltransferase | Carbamoylphosphate + L-Aspartate ⇌ Phosphate + H+ + N-Carbamoyl-L-aspartate | cytosol | 2.1.3.2 | NZ_DS480312_1_471 | -
rxn01465_c0: (S)-Dihydroorotate amidohydrolase | H2O + S-Dihydroorotate ⇌ H+ + N-Carbamoyl-L-aspartate | cytosol | 3.5.2.3 | NZ_DS480326_1_60 | -
rxn07456_c0: rxn07456 | 2 ATP + NH3 + H2CO3 → Phosphate + 2 H+ + 2 ADP + Carbamoylphosphate | cytosol | 6.3.5.5 | NZ_DS480316_1_22 and NZ_DS480316_1_23 | -
rxn08335_c0: (S)-dihydroorotate:quinone oxidoreductase | S-Dihydroorotate + Ubiquinone-8 → Orotate + Ubiquinol-8 | cytosol | 1.3.98.1 | - | -
rxn01362_c0: Orotidine-5'-phosphate:diphosphate phospho-alpha-D-ribosyl-transferase | PRPP + Orotate → PPi + H+ + Orotidylic acid | cytosol | 2.4.2.10 | NZ_DS480313_1_54 | -
rxn00710_c0: orotidine-5'-phosphate carboxy-lyase (UMP-forming) | H+ + Orotidylic acid → CO2 + UMP | cytosol | 4.1.1.23 | NZ_DS480313_1_47 | -
rxn08336_c0: dihydroorotic acid (menaquinone-8) | S-Dihydroorotate + Menaquinone 8 → Orotate + Menaquinol 8 | cytosol | 1.3.98.1 | NZ_DS480313_1_49 | -
rxn11759_c0: 5-fluorouridine monophosphate:diphosphate phospho-alpha-D-ribosyl-transferase | PRPP + 5-FU → PPi + 5-Fluorouridine monophosphate | cytosol | 2.4.2.10 | NZ_DS480313_1_54 | -
rxn13251_c0: Fumarate dependent DHORD | Fumarate + S-Dihydroorotate → Succinate + Orotate | cytosol | 1.3.98.1 | NZ_DS480313_1_49 | -
rxn27812_c0: Dihydroorotate dehydrogenase | O2 + S-Dihydroorotate → H2O2 + Orotate | cytosol | 1.3.98.1 | NZ_DS480313_1_49 | -

Genes: NZ_DS480316_1_22, NZ_DS480316_1_23, NZ_DS480313_1_47, NZ_DS480312_1_471, NZ_DS480313_1_54, NZ_DS480326_1_60, NZ_DS480313_1_49